Alcanivorax-pacificus (paromita98/RECONSTRUCTION-OF-GENOME-SCALE-METABOLIC-MODEL): 4-hydroxybenzoate biosynthesis I (eukaryotes)
Organism: Isoalcanivorax pacificus
14 reactions and 7 genes.

reaction | equation | compartment | EC | gene rule | PMID
rxn00483_c0: L-Tryptophan:2-oxoglutarate aminotransferase | 2-Oxoglutarate + L-Tryptophan <=> L-Glutamate + Indolepyruvate | cytosol | 2.6.1.1, 2.6.1.57, 2.6.1.27 | NZ_CP004387_1_2312459_2313628 or NZ_CP004387_1_766804_765707 | -
rxn01947_c0: 5-Hydroxy-L-tryptophan:2-oxoglutarate aminotransferase | 2-Oxoglutarate + 5-Hydroxy-L-tryptophan <=> L-Glutamate + 5-Hydroxyindolepyruvate | cytosol | 2.6.1.1, 2.6.1.57, 2.6.1.27 | NZ_CP004387_1_2312459_2313628 or NZ_CP004387_1_766804_765707 | -
rxn01447_c0: Indolelactate:NAD+ oxidoreductase | NAD + Indolelactate <=> H+ + NADH + Indolepyruvate | cytosol | 1.1.1.110, 1.1.1.222 | - | -
rxn00957_c0: 4-hydroxybenzaldehyde:NAD+ oxidoreductase | H2O + NAD + p-Hydroxybenzaldehyde <=> 2 H+ + NADH + 4-Hydroxybenzoate | cytosol | 1.2.1.28 | NZ_CP004387_1_1313383_1312004 or NZ_CP004387_1_1556265_1557752 or NZ_CP004387_1_1605592_1607118 or NZ_CP004387_1_2756613_2758019 or NZ_CP004387_1_773321_771885 | -
rxn00997_c0: Phenyllactate:NAD+ oxidoreductase | NAD + PLCT <=> H+ + NADH + Phenylpyruvate | cytosol | 1.1.1.110, 1.1.1.222 | - | -
rxn00998_c0: Phenyllactate:NADP+ oxidoreductase | NADP + PLCT <=> H+ + NADPH + Phenylpyruvate | cytosol | 1.1.1.110, 1.1.1.222 | - | -
rxn02392_c0: 4-hydroxyphenyllactate:NAD+ oxidoreductase | NAD + HPL <=> H+ + NADH + p-hydroxyphenylpyruvate | cytosol | 1.1.1.110, 1.1.1.222 | - | -
rxn02393_c0: (R)-3-(4-hydroxyphenyl)lactate:NAD+ 2-oxidoreductase | NAD + (R)-3-(4-Hydroxyphenyl)lactate <=> H+ + NADH + p-hydroxyphenylpyruvate | cytosol | 1.1.1.110, 1.1.1.222 | - | -
rxn02394_c0: 4-Hydroxyphenyllactate:NADP+ oxidoreductase | NADP + HPL <=> H+ + NADPH + p-hydroxyphenylpyruvate | cytosol | 1.1.1.110, 1.1.1.222 | - | -
rxn02395_c0: (R)-3-(4-hydroxyphenyl)lactate:NADP+ 2-oxidoreductase | NADP + (R)-3-(4-Hydroxyphenyl)lactate <=> H+ + NADPH + p-hydroxyphenylpyruvate | cytosol | 1.1.1.110, 1.1.1.222 | - | -
rxn07482_c0: 3-hydroxybenzaldehyde:NAD+ oxidoreductase | H2O + NAD + 3-Hydroxybenzaldehyde <=> 2 H+ + NADH + 3-Hydroxybenzoate | cytosol | 1.2.1.28 | NZ_CP004387_1_1313383_1312004 or NZ_CP004387_1_1556265_1557752 or NZ_CP004387_1_1605592_1607118 or NZ_CP004387_1_2756613_2758019 or NZ_CP004387_1_773321_771885 | -
rxn07603_c0: (E)-cinnamoyl-CoA:(R)-phenyllactate CoA-transferase | H+ + PLCT + Cinnamoyl-CoA => (E)-Cinnamate + (R)-Phenyllactyl-CoA | cytosol | 2.8.3.17 | - | -
rxn43343_c0: 3-(aryl)acryloyl-CoA:(R)-3-(aryl)lactate CoA-transferase | Indolelactate + (E)-3-(indol-3-yl)acryloyl-CoA <=> (R)-3-(indol-3-yl)lactoyl-CoA + (2E)-3-(1H-indol-3-yl)prop-2-enoate | cytosol | 2.8.3.17 | - | -
rxn46948_c0: 3-(aryl)acryloyl-CoA:(R)-3-(aryl)lactate CoA-transferase | 4-Coumaroyl-CoA + (R)-3-(4-Hydroxyphenyl)lactate <=> 4-Coumarate + (2R)-2-hydroxy-3-(4-hydroxyphenyl)propanoyl-CoA | cytosol | 2.8.3.17 | - | -

Genes: NZ_CP004387_1_2312459_2313628, NZ_CP004387_1_766804_765707, NZ_CP004387_1_1313383_1312004, NZ_CP004387_1_1556265_1557752, NZ_CP004387_1_1605592_1607118, NZ_CP004387_1_2756613_2758019, NZ_CP004387_1_773321_771885